Primary amine metabolism in Escherichia coli FRIK1999
Subsystem of AGORA2 Escherichia coli FRIK1999, a genome-scale metabolic model of Escherichia coli FRIK1999, version 2.01. It holds 3 reactions and 4 genes.

reaction | equation | compartment | EC | gene rule | PMID
OPMNHL: Octopamine hydro-lyase (deaminating) | p-Hydroxyphenylethanolamine <-> (4-hydroxyphenyl)acetaldehyde + Ammonium | cytosol | - | BF05_RS10475 or WP_000174589.1 | -
FTMAORi: NADH:trimethylamine-N-oxide oxidoreductase, irreversible | Flavin adenine dinucleotide oxidized + Water + trimethylamine -> Flavin adenine dinucleotide reduced + proton + Trimethylamine N-oxide | cytosol | - | BF05_RS18800 or BF05_RS13100 | -
NTMAORi: NADH:trimethylamine-N-oxide oxidorductase, irreversible | 2 proton + Nicotinamide adenine dinucleotide - reduced + Trimethylamine N-oxide -> Water + Nicotinamide adenine dinucleotide + trimethylamine | cytosol | - | BF05_RS13100 or BF05_RS18800 | -